Published model iRC1080: Drug metabolism - other enzymes
Organism: an organism that the file does not name
10 reactions and 13 genes.
The model file names no subsystems; reactions are grouped by the subsystem or pathway that their identifiers have in BiGG, VMH, KEGG or MetaCyc, so a group may be only a fragment of its pathway.

reaction | equation | compartment | EC | gene rule | PMID
6MPURPRT: 6-mercaptopurine phosphoribosyltransferase | 6-Mercaptopurine + 5-Phospho-alpha-D-ribose 1-diphosphate → 6-Thioinosine-5'-monophosphate + Diphosphate | cytosol | 2.4.2.8 | CRv4_Au5.s17.g7207.t1 or CRv4_Au5.s3.g11336.t1 or CRv4_Au5.s8.g14643.t1 | -
6TINS5MPOR: 6-thioinosine 5'-monophosphate:NAD oxidoreductase | 6-Thioinosine-5'-monophosphate + H2O + Nicotinamide adenine dinucleotide → 6-Thioxanthine 5'-monophosphate + H+ + Nicotinamide adenine dinucleotide - reduced | cytosol | 1.1.1.205 | CRv4_Au5.s14.g5347.t1 | -
6TXAN5MPAML: 6-thioxanthine 5'-monophosphate:L-glutamine amido-ligase | 6-Thioxanthine 5'-monophosphate + ATP + L-Glutamine + H2O → 6-Thioguanosine monophosphate + AMP + L-Glutamate + 2 H+ + Diphosphate | cytosol | 6.3.5.2 | CRv4_Au5.s2.g8657.t1 | -
TGUAPRT: thioguanine phosphoribosyltransferase | 5-Phospho-alpha-D-ribose 1-diphosphate + Thioguanine → 6-Thioguanosine monophosphate + Diphosphate | cytosol | 2.4.2.8 | CRv4_Au5.s17.g7207.t1 or CRv4_Au5.s3.g11336.t1 or CRv4_Au5.s8.g14643.t1 | -
56DH5FLURAAMH: 5,6-dihydro-5-fluorouracil amidohydrolase | 5,6-Dihydro-5-fluorouracil + H2O + H+ → alpha-Fluoro-beta-ureidopropionic acid | cytosol | 3.5.2.2 | CRv4_Au5.s2.g8740.t1 | -
AFLBURPPAAMH: alpha-fluoro-beta-ureidopropionic acid amidohydrolase | alpha-Fluoro-beta-ureidopropionic acid + H2O + H+ → alpha-Fluoro-beta-alanine + CO2 + Ammonium | cytosol | 3.5.1.6 | CRv4_Au5.s1.g1425.t1 | -
5FLURAOR: 5-fluorouracil:NADP oxidoreductase | 5-Fluorouracil + Nicotinamide adenine dinucleotide phosphate - reduced → 5,6-Dihydro-5-fluorouracil + Nicotinamide adenine dinucleotide phosphate | cytosol | 1.3.1.2 | CRv4_Au5.s13.g4640.t1 | -
5FLURAPRT: 5-fluorouracil phosphoribosyltransferase | 5-Fluorouracil + 5-Phospho-alpha-D-ribose 1-diphosphate → 5-Fluorouridine monophosphate + H+ + Diphosphate | cytosol | 2.4.2.10 | CRv4_Au5.s1.g1947.t1 | -
CYTP450R: cytochrome P-450 reductase, cytosol | Oxidized flavoprotein (cytochrome P-450) + H+ + Nicotinamide adenine dinucleotide phosphate - reduced ⇌ Reduced flavoprotein (cytochrome P-450) + Nicotinamide adenine dinucleotide phosphate | cytosol | 1.6.2.4 | CRv4_Au5.s1.g1752.t1 | -
TEGAMO: tegafur monooxygenase | Reduced flavoprotein (cytochrome P-450) + H+ + O2 + Tegafur → 5-Fluorouracil + Oxidized flavoprotein (cytochrome P-450) + H2O + Succinic aldehyde | cytosol | - | CRv4_Au5.s7.g14253.t1 or CRv4_Au5.s7.g14520.t1 or CRv4_Au5.s7.g14521.t1 | -